One subsystem of iMS837_ALA_acetate (SBGlab/GEM-Synechococcus-elongatus-PCC-7942-iMS837), a genome-scale metabolic model of Synechococcus elongatus PCC 7942 = FACHB-805: 4 reactions and 3 genes.
The model file names no subsystems; reactions are grouped by the subsystem or pathway that their identifiers have in BiGG, VMH, KEGG or MetaCyc, so a group may be only a fragment of its pathway.

1. Acetate kinase, EC 2.7.2.1, 2.7.2.15
   Acetate + ATP <-> Acetyl phosphate + ADP  (cytosol)
   Genes: Synpcc7942_2079

2. D-lactate dehydrogenase, EC 1.1.1.28
   (R)-Lactate + NAD+ <-> NADH + Pyruvate + H+  (cytosol)
   Genes: Synpcc7942_1347

3. Acetyl-CoA synthetase, EC 6.2.1.1
   CoA + Acetate + ATP -> AMP + Diphosphate + Acetyl-CoA  (cytosol)
   Genes: Synpcc7942_1352

4. Phosphotranssacetylase, EC 2.3.1.8
   Orthophosphate + Acetyl-CoA -> CoA + Acetyl phosphate  (cytosol)

Genes: Synpcc7942_2079, Synpcc7942_1347, Synpcc7942_1352

Subsystem: Pyruvate metabolism